One subsystem of 12633 (SBRG/Pseudomonas_putida_GEMs), a genome-scale metabolic model of an organism or community that the file does not name: 3 reactions and 3 genes.
The model file names no subsystems; reactions are grouped by the subsystem or pathway that their identifiers have in BiGG, VMH, KEGG or MetaCyc, so a group may be only a fragment of its pathway.

1. cobalamin biosynthesis
   Reduced FMN + H2O + O2 → 5,6-Dimethylbenzimidazole + 1,2-Dioxopropanoic acid + D-Erythrose 4-phosphate + Urea  (cytosol)
   Genes: PP_1674

2. hydrogenobyrinic acid a c diamide synthase glutamine hydrolysing
   2 ATP + 2 L-Glutamine + H2O + Hydrogenobyrinate → 2 ADP + 2 L-Glutamate + 2 H+ + Hydrogenobyrinate a,c diamide + Diphosphate  (cytosol)
   Genes: PP_1673

3. cobaltochelatase, EC 6.6.1.2
   ATP + Co2+ + H2O + Hydrogenobyrinate a,c diamide → ADP + Cob(II)yrinate a,c diamide + 2 H+ + Phosphate  (cytosol)
   Genes: PP_3507

Subsystem: Cofactor and Prosthetic Group Biosynthesis, Porphyrin and Chlorophyll Metabolism